One subsystem of 1965572.0 (lanl/friendlyNets), a genome-scale metabolic model of Pseudoflavonifractor sp. An176: 3 reactions.
The model file names no subsystems; reactions are grouped by the subsystem or pathway that their identifiers have in BiGG, VMH, KEGG or MetaCyc, so a group may be only a fragment of its pathway.

1. RXN-9277, EC 1.14.13.-
   NADPH + O2 + H+ + 3-Octaprenyl-4-hydroxybenzoate => 3,4-dihydroxy-5-all-trans-octaprenylbenzoate + H2O + NADP  (cytosol)

2. 3-octaprenyl-4,5-dihydroxybenzoate methyltransferase, EC 2.1.1.114
   S-Adenosyl-L-methionine + 3,4-dihydroxy-5-all-trans-octaprenylbenzoate => S-Adenosyl-homocysteine + H+ + 3-(3,7,11,15,19,23-octamethyltetracosa-2,6,10,14,18,22-hexaenyl) -4-hydroxy-5-methoxy-benzoic acid  (cytosol)

3. RXN-9283, EC 4.1.1.-
   3-(3,7,11,15,19,23-octamethyltetracosa-2,6,10,14,18,22-hexaenyl) -4-hydroxy-5-methoxy-benzoic acid + H+ => CO2 + 2-Octaprenyl-6-methoxyphenol  (cytosol)

Subsystem: ubiquinol-8 biosynthesis (eukaryotic)